Path2Models BMID000000141314: Fatty acid degradation
Organism: Vibrio cholerae serotype O1 (strain M66-2)
33 reactions and 17 genes.
The model assigns no subsystems; reactions are grouped by the KEGG pathway of their KEGG reaction, so a group may be only a fragment of its pathway. Arrows are two-way because the pipeline did not curate directions.

1. Palmitoyl-CoA:oxygen 2-oxidoreductase (MNXR54966_i), EC 1.3.3.6, 1.3.8.7, 1.3.8.8, 1.3.8.9, 1.3.99.-, 1.3.99.13, 1.3.99.3
   H(+) + palmitoyl-CoA + FAD <=> H(+) + FADH2 + (E)-hexadec-2-enoyl-CoA  (intracellular)
   Genes: VCM66_2154

2. (S)-3-Hydroxyhexadecanoyl-CoA hydro-lyase (MNXR1871_i), EC 4.2.1.17, 4.2.1.74
   H2O + (E)-hexadec-2-enoyl-CoA <=> (S)-3-hydroxypalmitoyl-CoA  (intracellular)
   Genes: VCM66_1002 or VCM66_2678

3. (S)-3-Hydroxyhexadecanoyl-CoA:NAD+ oxidoreductase (MNXR2906_i), EC 1.1.1.211, 1.1.1.35
   H(+) + NADH(2-) + 3-oxopalmitoyl-CoA(4-) <=> NAD(+) + (S)-3-hydroxypalmitoyl-CoA  (intracellular)
   Genes: VCM66_1002 or VCM66_2678

4. (S)-3-Hydroxybutanoyl-CoA:NAD+ oxidoreductase (MNXR2899_i), EC 1.1.1.157, 1.1.1.211, 1.1.1.35
   H(+) + NADH(2-) + acetoacetyl-CoA(4-) <=> (S)-3-hydroxybutanoyl-CoA(4-) + NAD(+)  (intracellular)
   Genes: VCM66_1002 or VCM66_2678

5. (S)-3-Hydroxybutanoyl-CoA hydro-lyase (MNXR1863_i), EC 4.2.1.-, 4.2.1.116, 4.2.1.17, 4.2.1.55
   H2O + crotonoyl-CoA(4-) <=> (S)-3-hydroxybutanoyl-CoA(4-)  (intracellular)
   Genes: VCM66_1002 or VCM66_2678

6. (S)-3-Hydroxybutanoyl-CoA 3-epimerase (MNXR6494_i), EC 5.1.2.3
   (R)-3-hydroxybutanoyl-CoA(4-) <=> (S)-3-hydroxybutanoyl-CoA(4-)  (intracellular)
   Genes: VCM66_1002 or VCM66_2678

7. (S)-hydroxyhexanoyl-CoA:NAD+ oxidoreductase (MNXR2901_i), EC 1.1.1.211, 1.1.1.35
   H(+) + NADH(2-) + 3-oxohexanoyl-CoA <=> (S)-3-hydroxyhexanoyl-CoA + NAD(+)  (intracellular)
   Genes: VCM66_1002 or VCM66_2678

8. (S)-Hydroxyhexanoyl-CoA hydro-lyase (MNXR1866_i), EC 4.2.1.-, 4.2.1.17, 4.2.1.74
   H2O + trans-hex-2-enoyl-CoA <=> (S)-3-hydroxyhexanoyl-CoA  (intracellular)
   Genes: VCM66_1002 or VCM66_2678

9. (S)-hydroxyoctanoyl-CoA:NAD+ oxidoreductase (MNXR2902_i), EC 1.1.1.211, 1.1.1.35
   H(+) + NADH(2-) + 3-oxooctanoyl-CoA <=> (S)-3-hydroxyoctanoyl-CoA + NAD(+)  (intracellular)
   Genes: VCM66_1002 or VCM66_2678

10. (S)-Hydroxyoctanoyl-CoA hydro-lyase (MNXR1867_i), EC 4.2.1.17, 4.2.1.74
   H2O + trans-oct-2-enoyl-CoA <=> (S)-3-hydroxyoctanoyl-CoA  (intracellular)
   Genes: VCM66_1002 or VCM66_2678

11. (S)-hydroxydecanoyl-CoA:NAD+ oxidoreductase (MNXR2903_i), EC 1.1.1.211, 1.1.1.35
   H(+) + NADH(2-) + 3-oxodecanoyl-CoA <=> (S)-3-hydroxydecanoyl-CoA + NAD(+)  (intracellular)
   Genes: VCM66_1002 or VCM66_2678

12. (S)-Hydroxydecanoyl-CoA hydro-lyase (MNXR1868_i), EC 4.2.1.17, 4.2.1.74
   H2O + trans-dec-2-enoyl-CoA <=> (S)-3-hydroxydecanoyl-CoA  (intracellular)
   Genes: VCM66_1002 or VCM66_2678

13. (S)-3-hydroxydodecanoyl-CoA:NAD+ oxidoreductase (MNXR2904_i), EC 1.1.1.211, 1.1.1.35
   H(+) + NADH(2-) + 3-oxolauroyl-CoA <=> (S)-3-hydroxylauroyl-CoA + NAD(+)  (intracellular)
   Genes: VCM66_1002 or VCM66_2678

14. (S)-3-Hydroxydodecanoyl-CoA hydro-lyase (MNXR1869_i), EC 4.2.1.17, 4.2.1.74
   H2O + trans-dodec-2-enoyl-CoA(4-) <=> (S)-3-hydroxylauroyl-CoA  (intracellular)
   Genes: VCM66_1002 or VCM66_2678

15. primary_alcohol:NAD+ oxidoreductase (MNXR5765_i), EC 1.1.1.1, 1.1.1.71
   H(+) + NADH(2-) + aldehyde <=> NAD(+) + a primary alcohol  (intracellular)
   Genes: VCM66_1957 or MetaCyc_GJAW_26_MONOMER or MetaCyc_GJAW_2020_MONOMER

16. (S)-3-Hydroxytetradecanoyl-CoA:NAD+ oxidoreductase (MNXR2905_i), EC 1.1.1.211, 1.1.1.35
   H(+) + NADH(2-) + 3-oxotetradecanoyl-CoA <=> (S)-3-hydroxytetradecanoyl-CoA + NAD(+)  (intracellular)
   Genes: VCM66_1002 or VCM66_2678

17. (S)-3-Hydroxytetradecanoyl-CoA hydro-lyase (MNXR1870_i), EC 4.2.1.17, 4.2.1.74
   H2O + trans-tetradec-2-enoyl-CoA <=> (S)-3-hydroxytetradecanoyl-CoA  (intracellular)
   Genes: VCM66_1002 or VCM66_2678

18. Aldehyde:NAD+ oxidoreductase (MNXR5569_i), EC 1.2.1.3, 1.2.1.5
   H2O + aldehyde + NAD(+) <=> 2 H(+) + NADH(2-) + fatty acid anion  (intracellular)
   Genes: VCM66_0777 or VCM66_1742 or MetaCyc_GJAW_3793_MONOMER or MetaCyc_GJAW_835_MONOMER or MetaCyc_GJAW_1805_MONOMER

19. Decanoyl-CoA:(acceptor) 2,3-oxidoreductase (MNXR54963_i), EC 1.3.3.6, 1.3.8.7, 1.3.8.8, 1.3.99.-, 1.3.99.13, 1.3.99.3
   H(+) + FADH2 + trans-dec-2-enoyl-CoA <=> H(+) + decanoyl-CoA + FAD  (intracellular)
   Genes: VCM66_2154

20. Decanoyl-CoA:acetyl-CoA C-acyltransferase (MNXR346_i), EC 2.3.1.155, 2.3.1.16, 2.3.1.9
   CoA + 3-oxolauroyl-CoA <=> acetyl-CoA(4-) + decanoyl-CoA  (intracellular)
   Genes: VCM66_1001 or VCM66_2679

21. butanoyl-CoA:acetyl-CoA C-butanoyltransferase (MNXR343_i), EC 2.3.1.155, 2.3.1.16, 2.3.1.9
   CoA + 3-oxohexanoyl-CoA <=> acetyl-CoA(4-) + butanoyl-CoA  (intracellular)
   Genes: VCM66_A0648 or VCM66_1001 or VCM66_2679

22. Hexanoyl-CoA:acetyl-CoA C-acyltransferase (MNXR344_i), EC 2.3.1.155, 2.3.1.16, 2.3.1.9
   CoA + 3-oxooctanoyl-CoA <=> acetyl-CoA(4-) + hexanoyl-CoA  (intracellular)
   Genes: VCM66_1001 or VCM66_2679

23. Octanoyl-CoA:acetyl-CoA C-acyltransferase (MNXR345_i), EC 2.3.1.155, 2.3.1.16, 2.3.1.9
   CoA + 3-oxodecanoyl-CoA <=> acetyl-CoA(4-) + octanoyl-CoA(4-)  (intracellular)
   Genes: VCM66_1001 or VCM66_2679

24. Lauroyl-CoA:acetyl-CoA C-acyltransferase (MNXR347_i), EC 2.3.1.155, 2.3.1.16, 2.3.1.9
   CoA + 3-oxotetradecanoyl-CoA <=> acetyl-CoA(4-) + lauroyl-CoA(4-)  (intracellular)
   Genes: VCM66_1001 or VCM66_2679

25. myristoyl-CoA:acetylCoA C-myristoyltransferase (MNXR348_i), EC 2.3.1.155, 2.3.1.16, 2.3.1.9
   CoA + 3-oxopalmitoyl-CoA(4-) <=> acetyl-CoA(4-) + myristoyl-CoA(4-)  (intracellular)
   Genes: VCM66_1001 or VCM66_2679

26. Acetyl-CoA:acetyl-CoA C-acetyltransferase (MNXR341_i), EC 2.3.1.16, 2.3.1.9
   CoA + acetoacetyl-CoA(4-) <=> 2 acetyl-CoA(4-)  (intracellular)
   Genes: VCM66_A0648

27. Tetradecanoyl-CoA:(acceptor) 2,3-oxidoreductase (MNXR54965_i), EC 1.3.3.6, 1.3.8.7, 1.3.8.8, 1.3.8.9, 1.3.99.-, 1.3.99.13, 1.3.99.3
   H(+) + myristoyl-CoA(4-) + FAD <=> H(+) + FADH2 + trans-tetradec-2-enoyl-CoA  (intracellular)
   Genes: VCM66_2154

28. Lauroyl-CoA:(acceptor) 2,3-oxidoreductase (MNXR54964_i), EC 1.3.3.6, 1.3.8.7, 1.3.8.8, 1.3.99.-, 1.3.99.13, 1.3.99.3
   H(+) + lauroyl-CoA(4-) + FAD <=> H(+) + FADH2 + trans-dodec-2-enoyl-CoA(4-)  (intracellular)
   Genes: VCM66_2154

29. Octanoyl-CoA:oxygen 2-oxidoreductase (MNXR54962_i), EC 1.3.3.6, 1.3.8.7, 1.3.8.8, 1.3.99.-, 1.3.99.13, 1.3.99.3
   H(+) + octanoyl-CoA(4-) + FAD <=> H(+) + FADH2 + trans-oct-2-enoyl-CoA  (intracellular)
   Genes: VCM66_2154

30. Hexanoyl-CoA:(acceptor) 2,3-oxidoreductase (MNXR54961_i), EC 1.3.3.6, 1.3.8.1, 1.3.8.7, 1.3.8.8, 1.3.99.-, 1.3.99.13, 1.3.99.2, 1.3.99.3
   H(+) + FADH2 + trans-hex-2-enoyl-CoA <=> H(+) + hexanoyl-CoA + FAD  (intracellular)
   Genes: VCM66_2154

31. Butanoyl-CoA:oxygen 2-oxidoreductase (MNXR54960_i), EC 1.3.3.6, 1.3.8.1, 1.3.8.7, 1.3.99.-, 1.3.99.2, 1.3.99.3
   H(+) + crotonoyl-CoA(4-) + FADH2 <=> H(+) + butanoyl-CoA + FAD  (intracellular)
   Genes: VCM66_2154

32. cis,cis-3,6-Dodecadienoyl-CoA delta3-cis-delta2-trans-isomerase (MNXR41664_i), EC 5.3.3.8
   trans,cis-Lauro-2,6-dienoyl-CoA <=> cis,cis-3,6-Dodecadienoyl-CoA  (intracellular)
   Genes: VCM66_1002 or VCM66_2678

33. Palmitate:CoA ligase (AMP-forming) (MNXR2003_i), EC 6.2.1.12, 6.2.1.3
   diphosphate(3-) + AMP + palmitoyl-CoA <=> palmitate + CoA + ATP  (intracellular)
   Genes: VCM66_1909 or VCM66_2406 or MetaCyc_GJAW_3834_MONOMER

Genes: VCM66_2154, VCM66_1002, VCM66_2678, VCM66_A0648, VCM66_1001, VCM66_2679, VCM66_1957, MetaCyc_GJAW_26_MONOMER, MetaCyc_GJAW_2020_MONOMER, VCM66_0777, VCM66_1742, MetaCyc_GJAW_3793_MONOMER, MetaCyc_GJAW_835_MONOMER, MetaCyc_GJAW_1805_MONOMER, VCM66_1909, VCM66_2406, MetaCyc_GJAW_3834_MONOMER